Organism: Haemophilus influenzae (strain ATCC 51907 / DSM 11121 / KW20 / Rd)
Category: Metabolite Pathway / Metabolic
Propagated by homology from SMP0653495

Description
The metabolism of 1-Acyl-sn-glycero-3-phosphoethanolamine compounds represents a tightly coordinated sequence of biosynthetic and degradative processes that connect lipid metabolism with central carbon pathways such as glycolysis. The pathway typically begins with the formation of glycerol 3-phosphate, generated through the NADPH-dependent reduction of dihydroxyacetone phosphate (DHAP) by glycerol-3-phosphate dehydrogenase, linking the lipid pathway to glycolytic intermediates. This glycerol 3-phosphate then serves as a foundational scaffold for phospholipid biosynthesis. In the first acylation step, glycerol-3-phosphate acyltransferase transfers an acyl group from a corresponding acyl-CoA (such as lauroyl-, myristoyl-, or palmitoyl-CoA) to the sn-1 position, producing a lysophosphatidic acid (LysoPA) species. A second acyl chain, typically unsaturated, is added at the sn-2 position by 1-acylglycerol-3-phosphate O-acyltransferase, forming a fully acylated phosphatidic acid (PA). This PA is then activated by CDP-diglyceride synthetase using cytidine triphosphate (CTP) to yield CDP-diacylglycerol (CDP-DG), a key intermediate in the biosynthesis of phospholipids. Through the action of phosphatidylserine synthase, L-serine is incorporated to form phosphatidylserine (PS), which is subsequently decarboxylated by phosphatidylserine decarboxylase to produce phosphatidylethanolamine (PE). This PE can then undergo N-acylation of its ethanolamine headgroup, catalyzed by phospholipase A1, which transfers an additional acyl group (often saturated) from an acyl-CoA to form 1-Acyl-sn-glycero-3-phosphoethanolamine (N-acyl-PE). At this point, the N-acyl-PE molecule may function as a membrane-associated signaling or structural lipid. However, it can also be routed back into central metabolism. Glycerophosphoryl diester phosphodiesterase hydrolyzes the compound to yield 1-acyl-sn-glycerol 3-phosphate, ethanolamine, and a proton. The liberated ethanolamine is further catabolized by ethanolamine ammonia-lyase, which converts it into acetaldehyde and ammonia. Acetaldehyde is then oxidized by acetaldehyde dehydrogenase in the presence of NAD⁺ and Coenzyme A to form acetyl-CoA, a core metabolic intermediate that feeds directly into the TCA cycle or glycolysis via the acetyl-CoA.

Pathway: 1-Acyl-sn-glycero-3-phosphoglycerol (N-C14:0) metabolism (SMP0678021)